Cysteine and methionine metabolism in an organism or community that the file does not name
Subsystem of iCyc792 (Fxe/biomodels), a genome-scale metabolic model of an organism or community that the file does not name. It holds 13 reactions and 13 genes.
The model file names no subsystems; reactions are grouped by the subsystem or pathway that their identifiers have in BiGG, VMH, KEGG or MetaCyc, so a group may be only a fragment of its pathway.

- H2O + S-Adenosyl-homocysteine → Homocysteine + Adenosine in the cytosol. S-Adenosyl-L-homocysteine hydrolase (EC 3.3.1.1), encoded by PCC7424_4381.
- Homocysteine + 5-Methyltetrahydrofolate → H+ + L-Methionine + Tetrahydrofolate in the cytosol. 5-Methyltetrahydrofolate:L-homocysteine S-methyltransferase (EC 2.1.1.13), encoded by PCC7424_3230.
- H2O + ATP + L-Methionine → PPi + Phosphate + S-Adenosyl-L-methionine in the cytosol. ATP:L-methione S-adenosyltransferase (EC 2.5.1.6), encoded by PCC7424_3478.
- H2O + N-Formyl-L-methionine → L-Methionine + Formate in the cytosol. N-Formyl-L-methionine amidohydrolase (EC 3.5.1.31), encoded by PCC7424_2066.
- Acetyl-CoA + L-Homoserine ⇌ CoA + O-Acetyl-L-homoserine in the cytosol. Acetyl-CoA:L-homoserine O-acetyltransferase (EC 2.3.1.31), encoded by PCC7424_4711.
- H2S + O-Acetyl-L-homoserine → H+ + Acetate + Homocysteine in the cytosol. O-Acetyl-L-homoserine acetate-lyase (adding methanethiol) (EC 2.5.1.47), encoded by PCC7424_1502 or PCC7424_4638.
- Acetyl-CoA + L-Serine ⇌ CoA + O-Acetyl-L-serine in the cytosol. serine O-acetyltransferase (EC 2.3.1.30), encoded by PCC7424_3701 or PCC7424_2125.
- H2S + O-Acetyl-L-serine → H+ + Acetate + L-Cysteine in the cytosol. O3-Acetyl-L-serine acetate-lyase (adding hydrogen sulfide) (EC 2.5.1.47), encoded by PCC7424_1502 or PCC7424_4638.
- Putrescine + S-Adenosylmethioninamine → H+ + 5-Methylthioadenosine + Spermidine in the cytosol. S-Adenosylmethioninamine:putrescine 3-aminopropyltransferase (EC 2.5.1.16), encoded by PCC7424_4961.
- Phosphate + 5-Methylthioadenosine → Adenine + methylthioribose-1-phosphate in the cytosol. 5'-Methylthioadenosine:orthophosphate (EC 2.4.2.28), encoded by PCC7424_2582.
- methylthioribose-1-phosphate ⇌ methylthioribulose-1-phosphate in the cytosol. 5-Methylthio-5-deoxy-D-ribose-1-phosphate ketol-isomerase (EC 5.3.1.23), encoded by PCC7424_4687.
- methylthioribulose-1-phosphate → H2O + 2,3-diketo5-methylthio-1-phosphopentane in the cytosol. S-Methyl-5-thio-D-ribulose-1-phosphate hydro-lyase (EC 4.2.1.109), encoded by PCC7424_0307.
- Spermidine + S-Adenosylmethioninamine → H+ + 5-Methylthioadenosine + Spermine in the cytosol. S-Adenosylmethioninamine:putrescine 3-aminopropyltransferase (EC 2.5.1.16), encoded by PCC7424_4961.